A KEGG organism pathway
Organism: Bacillus cereus E33L (Prokaryotes > Bacteria > Bacilli > Bacillus)
Derived from the reference map by orthology, which does not show that the pathway is active here.

Reactions
L-Selenocysteine => L-Alanine + Hydrogen selenide. L-Selenocysteine + Reduced acceptor <=> Hydrogen selenide + L-Alanine + Acceptor (R03599, EC 4.4.1.16). Catalysed by cysteine desulfurase / selenocysteine lyase: nifS (BCE33L4705).
L-Seryl-tRNA(Sec) + Selenophosphoric acid => L-Selenocysteinyl-tRNA(Sec). L-Seryl-tRNA(Sec) + Selenophosphoric acid <=> L-Selenocysteinyl-tRNA(Sec) + Orthophosphate (R08219, EC 2.9.1.1). Catalysed by L-seryl-tRNA(Ser) seleniumtransferase: selA (BCE33L4598).
Selenate => Adenylyl selenate. ATP + Selenate <=> Diphosphate + Adenylyl selenate (R04929, EC 2.7.7.4). Catalysed by sulfate adenylyltransferase: sat (BCE33L1305).
L-Selenocysteine => L-Selenocystathionine. O-Phosphorylhomoserine + L-Selenocysteine <=> L-Selenocystathionine + Orthophosphate (R04944, EC 2.5.1.48). Catalysed by cystathionine gamma-synthase: metC (BCE33L4007).
L-Selenocystathionine => Selenohomocysteine. L-Selenocystathionine + H2O <=> Selenohomocysteine + Ammonia + Pyruvate (R04941, EC 4.4.1.13). Catalysed by cysteine-S-conjugate beta-lyase: metC (BCE33L4008); cysteine-S-conjugate beta-lyase: patB (BCE33L4638).
Selenohomocysteine => L-Selenomethionine. Selenohomocysteine + 5-Methyltetrahydropteroyltri-L-glutamate <=> L-Selenomethionine + Tetrahydropteroyltri-L-glutamate (R09365, EC 2.1.1.13, 2.1.1.14). Catalysed by 5-methyltetrahydrofolate--homocysteine methyltransferase: metH (BCE33L4005); 5-methyltetrahydropteroyltriglutamate--homocysteine methyltransferase: metE (BCE33L3760); methionine synthase / methylenetetrahydrofolate reductase (NADH): metE (BCE33L4006).
L-Selenomethionine => Methaneselenol. L-Selenomethionine + H2O <=> Methaneselenol + Ammonia + 2-Oxobutanoate (R04770, EC 4.4.1.11). Catalysed by methionine-gamma-lyase: megL (BCE33L4398).
L-Selenomethionine => Selenomethionyl-tRNA(Met). ATP + L-Selenomethionine + tRNA(Met) <=> AMP + Diphosphate + Selenomethionyl-tRNA(Met) (R04773, EC 6.1.1.10). Catalysed by methionyl-tRNA synthetase: metS (BCE33L0034).
L-Selenocysteine => L-Selenocystathionine. O-Succinyl-L-homoserine + L-Selenocysteine <=> L-Selenocystathionine + Succinate (R04946, EC 2.5.1.48). Catalysed by cystathionine gamma-synthase: metC.
Selenite => Hydrogen selenide. Hydrogen selenide + 3 NADP+ + 3 H2O <=> Selenite + 3 NADPH + 5 H+ (R03596, EC 1.8.1.9). Catalysed by thioredoxin reductase (NADPH): trxB (BCE33L4851).
Methylselenic acid => Methaneselenol. 2 NADPH + 2 H+ + Methylselenic acid <=> 2 NADP+ + 2 H2O + Methaneselenol (R09372, EC 1.8.1.9). Catalysed by thioredoxin reductase (NADPH): trxB.

Name of this pathway: Selenocompound metabolism - Bacillus cereus E33L
KEGG pathway bcz00450
Class: Metabolism > Metabolism of other amino acids
